# Cardiolipin Biosynthesis CL(20:5(5Z,8Z,11Z,14Z,17Z)/20:3(11Z,14Z,17Z)/22:5(4Z,7Z,10Z,13Z,16Z)/18:4(6Z,9Z,12Z,15Z)) (SMP0334119)

Organism: Mus musculus
Category: Metabolite Pathway / Metabolic

## Reactions among these elements
1. Dihydroxyacetone phosphate + NADH => Glycerol 3-phosphate + NAD; catalysed by Glycerol-3-phosphate dehydrogenase [NAD(+)], cytoplasmic (Gpd1)
2. Eicosapentaenoyl-CoA + Glycerol 3-phosphate => Coenzyme A + LysoPA(20:5(5Z,8Z,11Z,14Z,17Z)/0:0); catalysed by Glycerol-3-phosphate acyltransferase (Gpam)

## Proteins
Glycerol-3-phosphate dehydrogenase [NAD(+)], cytoplasmic (Gpd1, P13707); Glycerol-3-phosphate dehydrogenase [NAD(+)], cytoplasmic (Gpd1, Q5DTS5); 1-Acyl-sn-glycerol-3-phosphate acyltransferase epsilon (Agpat5, Q9D1E8); 1-acyl-sn-glycerol-3-phosphate acyltransferase epsilon (Agpat5, Q8CGN6); Phosphatidate cytidylyltransferase 2 (Cds2, Q99L43); Phosphatidate cytidylyltransferase 2 (Cds2, Q6NSU1); CDP-diacylglycerol--glycerol-3-phosphate 3-phosphatidyltransferase, mitochondrial (Pgs1, Q8BHF7); CDP-diacylglycerol--glycerol-3-phosphate 3-phosphatidyltransferase, mitochondrial (Pgs1, Q8R4R7); Phosphatidylglycerophosphatase and protein-tyrosine phosphatase 1 (Ptpmt1, Q66GT5); Phosphatidylglycerophosphatase and protein-tyrosine phosphatase 1 (Ptpmt1, Q9D622); Glycerol-3-phosphate acyltransferase; Cardiolipin synthase

## Genes in the diagram
Gpam, Crls1

## Metabolites
Coenzyme A; Cytidine monophosphate; Cytidine triphosphate; Dihydroxyacetone phosphate; Eicosapentaenoyl-CoA; Eicosatrienoyl-CoA; Glycerol 3-phosphate; Hydrogen Ion; LysoPA(20:5(5Z,8Z,11Z,14Z,17Z)/0:0); NAD; NADH; PG(16:0/16:0); Phosphate; Pyrophosphate; Water

## Summary
Cardiolipin (CL) is an important component of the inner mitochondrial membrane where it constitutes about 20% of the total lipid composition. It is essential for the optimal function of numerous enzymes that are involved in mitochondrial energy metabolism (Wikipedia). Cardiolipin biosynthesis occurs mainly in the mitochondria, but there also exists an alternative synthesis route for CDP-diacylglycerol that takes place in the endoplasmic reticulum. This second route may supplement this pathway. All membrane-localized enzymes are coloured dark green in the image. First, dihydroxyacetone phosphate (or glycerone phosphate) from glycolysis is used by the cytosolic enzyme glycerol-3-phosphate dehydrogenase [NAD(+)] to synthesize sn-glycerol 3-phosphate. Second, the mitochondrial outer membrane enzyme glycerol-3-phosphate acyltransferase esterifies an acyl-group to the sn-1 position of sn-glycerol 3-phosphate to form 1-acyl-sn-glycerol 3-phosphate (lysophosphatidic acid or LPA). Third, the enzyme 1-acyl-sn-glycerol-3-phosphate acyltransferase converts LPA into phosphatidic acid (PA or 1,2-diacyl-sn-glycerol 3-phosphate) by esterifying an acyl-group to the sn-2 position of the glycerol backbone. PA is then transferred to the inner mitochondrial membrane to continue cardiolipin synthesis. Fourth, magnesium-dependent phosphatidate cytidylyltransferase catalyzes the conversion of PA into CDP-diacylglycerol. Fifth, CDP-diacylglycerol--glycerol-3-phosphate 3-phosphatidyltransferase synthesizes phosphatidylglycerophosphate (PGP). Sixth, phosphatidylglycerophosphatase and protein-tyrosine phosphatase dephosphorylates PGP to form phosphatidylglycerol (PG). Last, cardiolipin synthase catalyzes the synthesis of cardiolipin by transferring a phosphatidyl group from a second CDP-diacylglycerol to PG. It requires a divalent metal cation cofactor.

## References
PMID 3027100, PMID 3755721, PMID 3015943, PMID 1721057, PMID 16682971, PMID 16141072